YL44 (AGStecher/OMM12-Resource): UDP-N-acetylmuramoyl-pentapeptide biosynthesis II (lysine-containing)
Organism: Akkermansia muciniphila
9 reactions and 6 genes.

1. Phosphoenolpyruvate:UDP-N-acetyl-D-glucosamine 1-carboxyvinyl-transferase, EC 2.5.1.7
   Phosphoenolpyruvate + UDP-N-acetylglucosamine -> Phosphate + UDP-N-acetylglucosamine enolpyruvate  (cytosol)
   Genes: QQR33983_1

2. UDP-N-acetylmuramate:NADP+ oxidoreductase, EC 1.3.1.98, 1.1.1.158
   H+ + NADH + UDP-N-acetylglucosamine enolpyruvate -> NAD + UDP-MurNAc  (cytosol)
   Genes: QQR32790_1

3. UDP-N-acetylmuramate:L-alanine ligase (ADP-forming), EC 6.3.2.8
   ATP + L-Alanine + UDP-MurNAc -> Phosphate + H+ + ADP + UDP-N-acetylmuramoyl-L-alanine  (cytosol)
   Genes: QQR32790_1

4. UDP-N-acetylmuramoyl-L-alanine:D-glutamate ligase(ADP-forming), EC 6.3.2.9
   ATP + D-Glutamate + UDP-N-acetylmuramoyl-L-alanine -> Phosphate + H+ + ADP + UDP-N-acetylmuramoyl-L-alanyl-D-glutamate  (cytosol)
   Genes: QQR32786_1

5. UDP-N-acetylmuramoyl-L-alanyl-D-glutamate:L-lysine gamma-ligase (ADP-forming), EC 6.3.2.7
   ATP + L-Lysine + UDP-N-acetylmuramoyl-L-alanyl-D-glutamate -> Phosphate + H+ + ADP + UDP-N-acetylmuramoyl-L-alanyl-D-glutamyl-L-lysine  (cytosol)
   Genes: QQR32783_1

6. UDP-N-acetylmuramoyl-L-alanyl-D-glutamyl-L-lysine:alanyl-D-alanine ligase (ADP-forming), EC 6.3.2.10
   ATP + Ala-Ala + UDP-N-acetylmuramoyl-L-alanyl-D-glutamyl-L-lysine -> Phosphate + H+ + ADP + UDP-N-acetylmuramoyl-L-alanyl-D-glutamyl-L-lysyl-D-alanyl-D-alanine  (cytosol)
   Genes: QQR32784_1

7. UDP-N-acetylmuramate:NADP+ oxidoreductase, EC 1.3.1.98, 1.1.1.158
   H+ + NADPH + UDP-N-acetylglucosamine enolpyruvate -> NADP + UDP-MurNAc  (cytosol)
   Genes: QQR32790_1

8. D-AlanineD-Alanine ligase (ADP-forming), EC 6.3.2.4
   ATP + 2 D-Alanine -> Phosphate + H+ + ADP + Ala-Ala  (cytosol)
   Genes: QQR32791_1

9. UDP-N-acetylmuramoyl-L-alanyl-D-glutamyl-meso-2,6-diaminoheptanedioate:D-alanyl-D-alanine ligase(ADP-forming), EC 6.3.2.10
   ATP + Ala-Ala + UDP-N-acetylmuramoyl-L-alanyl-D-gamma-glutamyl-meso-2-6-diaminopimelate -> Phosphate + H+ + ADP + UDP-N-acetylmuramoyl-L-alanyl-D-glutamyl-6-carboxy-L-lysyl-D-alanyl- D-alanine  (cytosol)
   Genes: QQR32784_1